Transport [vm, ce] in Saccharomyces cerevisiae S288C
Subsystem of The Consensus Genome-Scale Metabolic Model of Yeast (hongzhonglu/digital_cell_course), a genome-scale metabolic model of Saccharomyces cerevisiae S288C. It holds 8 reactions.

1. 1-phosphatidyl-1D-myo-inositol 3,5-bisphosphate (1-16:0, 2-16:1) transport, vacuolar membrane-cell envelope
   1-phosphatidyl-1D-myo-inositol 3,5-bisphosphate (1-16:0, 2-16:1) [vacuolar membrane] <=> 1-phosphatidyl-1D-myo-inositol 3,5-bisphosphate (1-16:0, 2-16:1) [cell envelope]

2. 1-phosphatidyl-1D-myo-inositol 3,5-bisphosphate (1-16:1, 2-16:1) transport, vacuolar membrane-cell envelope
   1-phosphatidyl-1D-myo-inositol 3,5-bisphosphate (1-16:1, 2-16:1) [vacuolar membrane] <=> 1-phosphatidyl-1D-myo-inositol 3,5-bisphosphate (1-16:1, 2-16:1) [cell envelope]

3. 1-phosphatidyl-1D-myo-inositol 3,5-bisphosphate (1-18:0, 2-16:1) transport, vacuolar membrane-cell envelope
   1-phosphatidyl-1D-myo-inositol 3,5-bisphosphate (1-18:0, 2-16:1) [vacuolar membrane] <=> 1-phosphatidyl-1D-myo-inositol 3,5-bisphosphate (1-18:0, 2-16:1) [cell envelope]

4. 1-phosphatidyl-1D-myo-inositol 3,5-bisphosphate (1-18:1, 2-16:1) transport, vacuolar membrane-cell envelope
   1-phosphatidyl-1D-myo-inositol 3,5-bisphosphate (1-18:1, 2-16:1) [vacuolar membrane] <=> 1-phosphatidyl-1D-myo-inositol 3,5-bisphosphate (1-18:1, 2-16:1) [cell envelope]

5. 1-phosphatidyl-1D-myo-inositol 3,5-bisphosphate (1-16:0, 2-18:1) transport, vacuolar membrane-cell envelope
   1-phosphatidyl-1D-myo-inositol 3,5-bisphosphate (1-16:0, 2-18:1) [vacuolar membrane] <=> 1-phosphatidyl-1D-myo-inositol 3,5-bisphosphate (1-16:0, 2-18:1) [cell envelope]

6. 1-phosphatidyl-1D-myo-inositol 3,5-bisphosphate (1-16:1, 2-18:1) transport, vacuolar membrane-cell envelope
   1-phosphatidyl-1D-myo-inositol 3,5-bisphosphate (1-16:1, 2-18:1) [vacuolar membrane] <=> 1-phosphatidyl-1D-myo-inositol 3,5-bisphosphate (1-16:1, 2-18:1) [cell envelope]

7. 1-phosphatidyl-1D-myo-inositol 3,5-bisphosphate (1-18:0, 2-18:1) transport, vacuolar membrane-cell envelope
   1-phosphatidyl-1D-myo-inositol 3,5-bisphosphate (1-18:0, 2-18:1) [vacuolar membrane] <=> 1-phosphatidyl-1D-myo-inositol 3,5-bisphosphate (1-18:0, 2-18:1) [cell envelope]

8. 1-phosphatidyl-1D-myo-inositol 3,5-bisphosphate (1-18:1, 2-18:1) transport, vacuolar membrane-cell envelope
   1-phosphatidyl-1D-myo-inositol 3,5-bisphosphate (1-18:1, 2-18:1) [vacuolar membrane] <=> 1-phosphatidyl-1D-myo-inositol 3,5-bisphosphate (1-18:1, 2-18:1) [cell envelope]